Oxidative Phosphorylation in an organism or community that the file does not name
Subsystem of iAF1260 (Alef125/Biology), a genome-scale metabolic model of an organism or community that the file does not name. It holds 48 reactions.
The model file names no subsystems; reactions are grouped by the subsystem or pathway that their identifiers have in BiGG, VMH, KEGG or MetaCyc, so a group may be only a fragment of its pathway.

1. ATP synthase (four protons for one ATP) (periplasm), EC 3.6.3.14
   ADP C10H12N5O10P2 [cytosol] + 4 H+ [periplasm] + Phosphate [cytosol] ⇌ ATP C10H12N5O13P3 [cytosol] + H2O [cytosol] + 3 H+ [cytosol]

2. Gamma-butyrobetainyl-CoA: carnitine CoA transferase, EC 2.8.3.21
   Gamma-butyrobetainyl-CoA + L-Carnitine ⇌ L-Carnitinyl-CoA + Gamma-butyrobetaine  (cytosol)

3. Carnitine-CoA racemase, EC 5.1.1
   L-Carnitinyl-CoA ⇌ D-carnitinyl-CoA  (cytosol)

4. Crotonobetainyl-CoA: carnitine CoA transferase, EC 2.8.3.21
   Crotonobetainyl-CoA + L-Carnitine ⇌ Crotonobetaine + L-Carnitinyl-CoA  (cytosol)

5. Carnityl-CoA dehydratse, EC 4.2.1.149
   L-Carnitinyl-CoA ⇌ Crotonobetainyl-CoA + H2O  (cytosol)

6. Crotonobetaine-CoA Ligase
   ATP C10H12N5O13P3 + CoA + Crotonobetaine → ADP C10H12N5O10P2 + Crotonobetainyl-CoA + Phosphate  (cytosol)

7. Carnitine-CoA Ligase
   ATP C10H12N5O13P3 + CoA + L-Carnitine → ADP C10H12N5O10P2 + L-Carnitinyl-CoA + Phosphate  (cytosol)

8. D-Carnitine-CoA Ligase
   ATP C10H12N5O13P3 + CoA + crn-D → ADP C10H12N5O10P2 + D-carnitinyl-CoA + Phosphate  (cytosol)

9. Cytochrome oxidase bd (ubiquinol-8: 2 protons) (periplasm)
   2 H+ [cytosol] + 0.5 O2 [cytosol] + Ubiquinol-8 [cytosol] → H2O [cytosol] + 2 H+ [periplasm] + Ubiquinone-8 [cytosol]

10. Cytochrome oxidase bo3 (ubiquinol-8: 4 protons) (periplasm)
   4 H+ [cytosol] + 0.5 O2 [cytosol] + Ubiquinol-8 [cytosol] → H2O [cytosol] + 4 H+ [periplasm] + Ubiquinone-8 [cytosol]

11. Formate dehydrogenase (quinone-8) (periplasm)
   Formate [periplasm] + 2 H+ [cytosol] + Ubiquinone-8 [cytosol] → CO2 [cytosol] + H+ [periplasm] + Ubiquinol-8 [cytosol]

12. Glycerol-3-phosphate dehydrogenase (ubiquinone-8)
   Glycerol 3-phosphate + Ubiquinone-8 → Dihydroxyacetone phosphate + Ubiquinol-8  (cytosol)

13. Glucose dehydrogenase (ubiquinone-8 as acceptor) (periplasm)
   glc-D [periplasm] + H2O [periplasm] + Ubiquinone-8 [cytosol] → D-Gluconate [periplasm] + H+ [periplasm] + Ubiquinol-8 [cytosol]

14. Hydrogenase (ubiquinone-8: 2 protons) (periplasm)
   Hydrogen [cytosol] + 2 H+ [cytosol] + Ubiquinone-8 [cytosol] → 2 H+ [periplasm] + Ubiquinol-8 [cytosol]

15. D-lactate dehydrogenase
   lac-D + Ubiquinone-8 → Pyruvate + Ubiquinol-8  (cytosol) Closed in the default model.

16. Pyruvate oxidase
   H2O + Pyruvate + Ubiquinone-8 → Acetate + CO2 + Ubiquinol-8  (cytosol)

17. NADH dehydrogenase (ubiquinone-8 & 3 protons) (periplasm), EC 1.6.5.3
   4 H+ [cytosol] + NADH [cytosol] + Ubiquinone-8 [cytosol] → 3 H+ [periplasm] + NAD+ [cytosol] + Ubiquinol-8 [cytosol]

18. NADH dehydrogenase (ubiquinone-8 )
   H+ + NADH + Ubiquinone-8 → NAD+ + Ubiquinol-8  (cytosol)

19. NADPH Quinone Reductase (Ubiquinone-8)
   H+ + NADPH + Ubiquinone-8 → NADP+ + Ubiquinol-8  (cytosol)

20. NAD transhydrogenase, EC 1.6.1.1, 1.6.1.2, 1.6.1.3
   NAD+ + NADPH → NADH + NADP+  (cytosol)

21. Nitrate reductase (Ubiquinol-8) (periplasm)
   Nitrate [cytosol] + 2 H+ [cytosol] + Ubiquinol-8 [cytosol] → H2O [cytosol] + 2 H+ [periplasm] + Nitrite [cytosol] + Ubiquinone-8 [cytosol]

22. Nitrite Reductase (NADH), EC 1.7.1.15, 1.7.1.4
   5 H+ + 3 NADH + Nitrite → 2 H2O + 3 NAD+ + Ammonium  (cytosol)

23. Quinol monooxygenase (Ubiquinol-8)
   2 O2 + Ubiquinol-8 → 2 Superoxide anion + 2 H+ + Ubiquinone-8  (cytosol)

24. Succinate dehydrogenase (irreversible)
   Ubiquinone-8 + Succinate → Fumarate + Ubiquinol-8  (cytosol)

25. NAD(P) transhydrogenase (periplasm), EC 1.6.1.1
   2 H+ [periplasm] + NADH [cytosol] + NADP+ [cytosol] → 2 H+ [cytosol] + NAD+ [cytosol] + NADPH [cytosol]

26. Thioredoxin reductase (NADPH), EC 1.6.4.5, 1.8.1.9
   H+ + NADPH + Oxidized thioredoxin → NADP+ + Reduced thioredoxin  (cytosol)

27. Cytochrome oxidase bd (menaquinol-8: 2 protons) (periplasm)
   2 H+ [cytosol] + Menaquinol 8 [cytosol] + 0.5 O2 [cytosol] → H2O [cytosol] + 2 H+ [periplasm] + Menaquinone 8 [cytosol]

28. Formate Dehydrogenase (menaquinone-8) (periplasm)
   Formate [periplasm] + 2 H+ [cytosol] + Menaquinone 8 [cytosol] → CO2 [cytosol] + H+ [periplasm] + Menaquinol 8 [cytosol]

29. Dimethyl sulfoxide reductase (Menaquinol 8)
   Dimethyl sulfoxide + Menaquinol 8 → Dimethyl sulfide + H2O + Menaquinone 8  (cytosol)

30. Glycerol-3-phosphate dehydrogenase (menaquinone-8)
   Glycerol 3-phosphate + Menaquinone 8 → Dihydroxyacetone phosphate + Menaquinol 8  (cytosol)

31. Dimethyl sulfoxide reductase (Menaquinol 8) (periplasm)
   Dimethyl sulfoxide [periplasm] + Menaquinol 8 [cytosol] → Dimethyl sulfide [periplasm] + H2O [periplasm] + Menaquinone 8 [cytosol]

32. Hydrogenase (menaquinone8: 2 protons) (periplasm)
   Hydrogen [cytosol] + 2 H+ [cytosol] + Menaquinone 8 [cytosol] → 2 H+ [periplasm] + Menaquinol 8 [cytosol]

33. Nitrate reductase (Menaquinol-8) (periplasm)
   2 H+ [cytosol] + Menaquinol 8 [cytosol] + Nitrate [cytosol] → H2O [cytosol] + 2 H+ [periplasm] + Menaquinone 8 [cytosol] + Nitrite [cytosol]

34. NADH dehydrogenase (menaquinone-8 & 0 protons)
   H+ + Menaquinone 8 + NADH → Menaquinol 8 + NAD+  (cytosol)

35. Quinol monooxygenase (menaquinol 8)
   Menaquinol 8 + 2 O2 → 2 H+ + Menaquinone 8 + 2 Superoxide anion  (cytosol)

36. NADH dehydrogenase (menaquinone-8 & 3 protons) (periplasm), EC 1.6.5.3
   4 H+ [cytosol] + Menaquinone 8 [cytosol] + NADH [cytosol] → 3 H+ [periplasm] + Menaquinol 8 [cytosol] + NAD+ [cytosol]

37. Trimethylamine N-oxide reductase (menaquinol 8)
   Trimethylamine N-oxide + H+ + Menaquinol 8 → Trimethylamine + H2O + Menaquinone 8  (cytosol)

38. NADPH Quinone Reductase (Menaquinone-8)
   H+ + Menaquinone 8 + NADPH → Menaquinol 8 + NADP+  (cytosol)

39. Trimethylamine N-oxide reductase (menaquinol 8) (periplasm)
   Trimethylamine N-oxide [periplasm] + H+ [periplasm] + Menaquinol 8 [cytosol] → Trimethylamine [periplasm] + H2O [periplasm] + Menaquinone 8 [cytosol]

40. Dimethyl sulfoxide reductase (Demethylmenaquinol 8)
   2-Demethylmenaquinol 8 + Dimethyl sulfoxide → 2-Demethylmenaquinone 8 + Dimethyl sulfide + H2O  (cytosol)

41. Glycerol-3-phosphate dehydrogenase (demethylmenaquinone-8), EC 1.1.99.5
   2-Demethylmenaquinone 8 + Glycerol 3-phosphate → 2-Demethylmenaquinol 8 + Dihydroxyacetone phosphate  (cytosol)

42. Dimethyl sulfoxide reductase (Demethylmenaquinol 8) (periplasm)
   2-Demethylmenaquinol 8 [cytosol] + Dimethyl sulfoxide [periplasm] → 2-Demethylmenaquinone 8 [cytosol] + Dimethyl sulfide [periplasm] + H2O [periplasm]

43. Hydrogenase (Demethylmenaquinone-8: 2 protons) (periplasm), EC 1.18.99.1
   2-Demethylmenaquinone 8 [cytosol] + Hydrogen [cytosol] + 2 H+ [cytosol] → 2-Demethylmenaquinol 8 [cytosol] + 2 H+ [periplasm]

44. Trimethylamine N-oxide reductase (demethylmenaquinol 8)
   2-Demethylmenaquinol 8 + H+ + Trimethylamine N-oxide → 2-Demethylmenaquinone 8 + H2O + Trimethylamine  (cytosol)

45. NADH dehydrogenase (demethylmenaquinone-8 & 3 protons) (periplasm), EC 1.6.5.3
   2-Demethylmenaquinone 8 [cytosol] + 4 H+ [cytosol] + NADH [cytosol] → 2-Demethylmenaquinol 8 [cytosol] + 3 H+ [periplasm] + NAD+ [cytosol]

46. Trimethylamine N-oxide reductase (demethylmenaquinol 8) (periplasm)
   2-Demethylmenaquinol 8 [cytosol] + H+ [periplasm] + Trimethylamine N-oxide [periplasm] → 2-Demethylmenaquinone 8 [cytosol] + H2O [periplasm] + Trimethylamine [periplasm]

47. NADH dehydrogenase (demethylmenaquinone-8 & 0 protons)
   2-Demethylmenaquinone 8 + H+ + NADH → 2-Demethylmenaquinol 8 + NAD+  (cytosol)

48. NADPH Quinone Reductase (2-Demethylmenaquinone-8)
   2-Demethylmenaquinone 8 + H+ + NADPH → 2-Demethylmenaquinol 8 + NADP+  (cytosol)